Starch and sucrose metabolism in Clostridium botulinum (strain Eklund 17B / Type B)
Subsystem of Path2Models BMID000000140673, a genome-scale metabolic model of Clostridium botulinum (strain Eklund 17B / Type B). It holds 23 reactions and 36 genes.
The model assigns no subsystems; reactions are grouped by the KEGG pathway of their KEGG reaction, so a group may be only a fragment of its pathway. Arrows are two-way because the pipeline did not curate directions.

- beta-D-fructofuranose 6-phosphate(2-) <=> alpha-D-glucose 6-phosphate(2-) in the intracellular. alpha-D-Glucose 6-phosphate ketol-isomerase (EC 5.3.1.9), encoded by CLL_A0403 or MetaCyc_GJ4H_401_MONOMER. KEGG R02740.
- alpha-D-glucose 6-phosphate(2-) <=> alpha-D-glucose 1-phosphate(2-) in the intracellular. alpha-D-Glucose 1-phosphate 1,6-phosphomutase (EC 5.4.2.10, 5.4.2.2, 5.4.2.5, 5.4.2.6, 5.4.2.8), encoded by CLL_A2461 or MetaCyc_GJ4H_340_MONOMER. KEGG R00959.
- H(+) + diphosphate(3-) + UDP-D-glucose(2-) <=> H(+) + UTP (3-) + alpha-D-glucose 1-phosphate(2-) in the intracellular. UTP:alpha-D-glucose-1-phosphate uridylyltransferase (EC 2.7.7.9), encoded by CLL_A3172 or MetaCyc_GJ4H_3160_MONOMER. KEGG R00289.
- H(+) + diphosphate(3-) + CDP-D-glucose(2-) <=> H(+) + CTP(3-) + alpha-D-glucose 1-phosphate(2-) in the intracellular. CTP:alpha-D-glucose-1-phosphate cytidylyltransferase (EC 2.7.7.33), encoded by CLL_A2338 or MetaCyc_GJ4H_2328_MONOMER. KEGG R00956.
- H(+) + ATP + alpha-D-glucose 1-phosphate(2-) <=> diphosphate(3-) + ADP-D-glucose in the intracellular. ATP:alpha-D-glucose-1-phosphate adenylyltransferase (EC 2.7.7.27), encoded by CLL_A3412 or CLL_A3413 or MetaCyc_GJ4H_3399_MONOMER or MetaCyc_GJ4H_3400_MONOMER. KEGG R00948.
- linear maltodextrin + ADP <=> ADP-D-glucose + linear maltodextrin in the intracellular. ADP-glucose:1,4-alpha-D-glucan 4-alpha-D-glucosyltransferase (EC 2.4.1.21), encoded by CLL_A3416. KEGG R02421, R06049.
- linear maltodextrin <=> starch in the intracellular. 1,4-alpha-D-Glucan:1,4-alpha-D-glucan 6-alpha-D-(1,4-alpha-D-glucano)-transferase (EC 2.4.1.18), encoded by CLL_A3417. KEGG R02110, R06186.
- starch <=> starch + H2O in the intracellular. 1,4-alpha-D-Glucan glucanohydrolase (EC 3.2.1.1), encoded by CLL_A2370. KEGG R02108, R06209.
- linear maltodextrin + alpha-D-glucose 1-phosphate(2-) <=> starch + phosphate in the intracellular. 1,4-alpha-D-Glucan:orthophosphate alpha-D-glucosyltransferase (EC 2.4.1.1), encoded by CLL_A0977 or CLL_A3415. KEGG R02111, R06185.
- starch + H2O <=> starch + alpha-D-glucose in the intracellular. 1,4-alpha-D-Glucan glucohydrolase (EC 3.2.1.10, 3.2.1.3), encoded by CLL_A0135 or CLL_A3534. KEGG R01790, R01791.
- H(+) + alpha-D-glucose 6-phosphate(2-) + ADP <=> ATP + alpha-D-glucose in the intracellular. ATP:alpha-D-glucose 6-phosphotransferase (EC 2.7.1.1, 2.7.1.2), encoded by CLL_A2056 or CLL_A3397. KEGG R01786.
- sucrose + H2O <=> beta-D-fructofuranose + alpha-D-glucose in the intracellular. sucrose alpha-glucohydrolase (EC 3.2.1.20, 3.2.1.21, 3.2.1.22, 3.2.1.26, 3.2.1.48), encoded by CLL_A0330 or CLL_A3456 or MetaCyc_GJ4H_3443_MONOMER. KEGG R00802, R06088.
- maltose + H2O <=> 2 alpha-D-glucose in the intracellular. maltose glucohydrolase (EC 3.2.1.20), encoded by CLL_A0330 or CLL_A0976. KEGG R00028, R06084.
- H2O + isomaltose <=> D-glucopyranose + alpha-D-glucose in the intracellular. Isomaltose 6-alpha-D-glucanohydrolase (EC 3.2.1.10, 3.2.1.21), encoded by CLL_A0135 or CLL_A3534 or MetaCyc_GJ4H_134_MONOMER or MetaCyc_GJ4H_3515_MONOMER. KEGG R01718.
- H2O + alpha-D-glucose 6-phosphate(2-) <=> phosphate + alpha-D-glucose in the intracellular. alpha-D-Glucose 6-phosphate phosphohydrolase (EC 3.1.3.9), encoded by CLL_A2056 or CLL_A3397. KEGG R01788.
- H2O + alpha,alpha-trehalose 6-phosphate(2-) <=> D-glucopyranose + beta-D-glucose 6-phosphate(2-) in the intracellular. alpha,alpha-Trehalose-6-phosphate phosphoglucohydrolase (EC 3.2.1.122, 3.2.1.93), encoded by CLL_A1820 or CLL_A2058. KEGG R00837, R06113.
- maltose <=> D-glucopyranose + linear maltodextrin in the intracellular. 1,4-alpha-D-Glucan:1,4-alpha-D-glucan 4-alpha-D-glycosyltransferase (EC 2.4.1.25), encoded by CLL_A0976 or CLL_A0330. KEGG R05196, R06069.
- H(+) + ADP + beta-D-fructofuranose 6-phosphate(2-) <=> beta-D-fructofuranose + ATP in the intracellular. ATP:D-fructose 6-phosphotransferase (EC 2.7.1.1, 2.7.1.4), encoded by CLL_A3455. KEGG R00760, R00867.
- H2O + Sucrose 6-phosphate <=> beta-D-fructofuranose + alpha-D-glucose 6-phosphate(2-) in the intracellular. Sucrose 6-phosphate fructohydrolase (EC 3.2.1.26, 3.2.1.-), encoded by CLL_A3456. KEGG R03921.
- sucrose + phosphate <=> beta-D-fructofuranose + alpha-D-glucose 1-phosphate(2-) in the intracellular. sucrose:phosphate alpha-D-glucosyltransferase (EC 2.4.1.7), encoded by CLL_A2124 or MetaCyc_GJ4H_2115_MONOMER. KEGG R00803, R06034.
- 2 H(+) + Sucrose 6-phosphate + Protein histidine <=> sucrose + Protein N(pi)-phospho-L-histidine in the intracellular. protein-Npi-phospho-L-histidine:sugar phosphotransferase (EC 2.7.1.69), encoded by CLL_A3060 or CLL_A3458. KEGG R00811.
- 2 H(+) + alpha,alpha-trehalose 6-phosphate(2-) + Protein histidine <=> alpha,alpha-trehalose + Protein N(pi)-phospho-L-histidine in the intracellular. R02780 (EC 2.7.1.69), encoded by CLL_A1821. KEGG R02780, R06229.
- H2O + UDP-D-glucose(2-) + 2 NAD(+) <=> 3 H(+) + 2 NADH(2-) + UDP-alpha-D-glucuronate(3-) in the intracellular. UDP-glucose:NAD+ 6-oxidoreductase (EC 1.1.1.22), encoded by MetaCyc_GJ4H_3358_MONOMER. KEGG R00286.